One subsystem of I2R16 (sirno/misosoup), a genome-scale metabolic model of an organism or community that the file does not name: 8 reactions and 10 genes.
The model file names no subsystems; reactions are grouped by the subsystem or pathway that their identifiers have in BiGG, VMH, KEGG or MetaCyc, so a group may be only a fragment of its pathway.

1. Alanine racemase, EC 5.1.1.1
   L-Alanine <-> D-Alanine  (cytosol)
   Genes: SEED_fig_6666666_304747_peg_262

2. D-Amino acid dehydrogenase, EC 1.4.99.1
   D-Alanine + Flavin adenine dinucleotide oxidized + H2O -> Flavin adenine dinucleotide reduced + Ammonium + Pyruvate  (cytosol)
   Genes: SEED_fig_6666666_304747_peg_3065

3. L-alanine transaminase, EC 2.6.1.2
   2-Oxoglutarate + L-Alanine <-> L-Glutamate + Pyruvate  (cytosol)
   Genes: SEED_fig_6666666_304747_peg_888

4. Aspartate transaminase, EC 2.6.1.1
   2-Oxoglutarate + L-Aspartate <-> L-Glutamate + Oxaloacetate  (cytosol)
   Genes: SEED_fig_6666666_304747_peg_3793

5. L-asparaginase, EC 3.5.1.38
   L-Asparagine + H2O -> L-Aspartate + Ammonium  (periplasm)
   Genes: SEED_fig_6666666_304747_peg_714

6. L-asparaginase, EC 3.5.1.38
   L-Asparagine + H2O -> L-Aspartate + Ammonium  (cytosol)
   Genes: SEED_fig_6666666_304747_peg_2958 or SEED_fig_6666666_304747_peg_714

7. Asparagine synthase (glutamine-hydrolysing), EC 6.3.5.4
   L-Aspartate + ATP + L-Glutamine + H2O -> AMP + L-Asparagine + L-Glutamate + H+ + Diphosphate  (cytosol)
   Genes: SEED_fig_6666666_304747_peg_2718 or SEED_fig_6666666_304747_peg_584 or SEED_fig_6666666_304747_peg_998

8. L-aspartate oxidase, EC 1.4.3.2
   L-Aspartate + H2O + O2 -> Hydrogen peroxide + Ammonium + Oxaloacetate  (cytosol)
   Genes: SEED_fig_6666666_304747_peg_2077

Genes: SEED_fig_6666666_304747_peg_262, SEED_fig_6666666_304747_peg_888, SEED_fig_6666666_304747_peg_2958, SEED_fig_6666666_304747_peg_714, SEED_fig_6666666_304747_peg_2718, SEED_fig_6666666_304747_peg_584, SEED_fig_6666666_304747_peg_998, SEED_fig_6666666_304747_peg_2077, SEED_fig_6666666_304747_peg_3793, SEED_fig_6666666_304747_peg_3065

Subsystem: Alanine and Aspartate Metabolism